Folate Biosynthesis (SMP0427162)

Organism: Mycoplasma pneumoniae M129
Category: Metabolite Pathway / Metabolic
Propagated by homology from SMP0000925

Description
The biosynthesis of folic acid begins as a product of purine nucleotides de novo biosynthesis pathway. Purine nucleotides are involved in a reaction with water through a GTP cyclohydrolase 1 protein complex, resulting in a hydrogen ion, formic acid and 7,8-dihydroneopterin 3-triphosphate. The latter compound is dephosphorylated through a dihydroneopterin triphosphate pyrophosphohydrolase resulting in the release of a pyrophosphate, hydrogen ion and 7,8-dihydroneopterin 3-phosphate. The latter product reacts with water spontaneously resulting in the release of a phosphate and a 7,8 -dihydroneopterin. 7,8 -dihydroneopterin reacts with a dihydroneopterin aldolase, releasing a glycoaldehyde and 6-hydroxymethyl-7,9-dihydropterin. Continuing, 6-hydroxymethyl-7,9-dihydropterin is phosphorylated with a ATP-driven 6-hydroxymethyl-7,8-dihydropterin pyrophosphokinase resulting in a (2-amino-4-hydroxy-7,8-dihydropteridin-6-yl)methyl diphosphate. Chorismate is metabolized by reacting with L-glutamine through a 4-amino-4-deoxychorismate synthase resulting in L-glutamic acid and 4-amino-4-deoxychorismate. The latter product is then catalyzed via an aminodeoxychorismate lyase resulting in pyruvic acid, hydrogen ion and p-aminobenzoic acid. (2-amino-4-hydroxy-7,8-dihydropteridin-6-yl)methyl diphosphate and p-aminobenzoic acid react with the help of a dihydropteroate synthase resulting in pyrophosphate and 7,8-dihydropteroic acid. This compound then reacts with L-glutamic acid through an ATP driven bifunctional folylpolyglutamate synthease / dihydrofolate synthease resulting in a 7,8-dihydrofolate monoglutamate. 7,8-dihydrofolate monoglutamate is then reduced via a NADPH mediated dihydrofolate reductase resulting in a tetrahydrofate which will continue and become a metabolite of the folate pathway